Metabolic pathways - Mycobacterium intracellulare ATCC 13950 (part 9 of 9)
KEGG pathway mia01100
Organism: Mycobacterium intracellulare ATCC 13950 (Prokaryotes > Bacteria > Actinomycetota > Mycobacterium)
Derived from the reference map by orthology, which does not show that the pathway is active here.

Further reactions:
Ethanol <=> Acetaldehyde. Ethanol + NAD+ <=> Acetaldehyde + NADH + H+ (R00754, EC 1.1.1.1). Catalysed by S-(hydroxymethyl)glutathione dehydrogenase / alcohol dehydrogenase: OCU_06020, OCU_21070; alcohol dehydrogenase, propanol-preferring: OCU_26730.
Mannitol <=> D-Fructose. Mannitol + NAD+ <=> D-Fructose + NADH + H+ (R00868, EC 1.1.1.67). Catalysed by mannitol 2-dehydrogenase: OCU_47370.
D-Sorbitol <=> D-Fructose. D-Sorbitol + NAD+ <=> D-Fructose + NADH + H+ (R00875, EC 1.1.1.14). Catalysed by L-iditol 2-dehydrogenase: OCU_49400.
Dolichyl phosphate D-mannose <=> GDP-mannose + Dolichyl phosphate. GDP-mannose + Dolichyl phosphate <=> GDP + Dolichyl phosphate D-mannose (R01009, EC 2.4.1.83). Catalysed by dolichol-phosphate mannosyltransferase: OCU_24270.
D-Ribose <=> D-Ribose 5-phosphate. ATP + D-Ribose <=> ADP + D-Ribose 5-phosphate (R01051, EC 2.7.1.15). Catalysed by ribokinase: OCU_03080, OCU_18180.
Butanal <=> Butanoyl-CoA. Butanal + CoA + NAD+ <=> Butanoyl-CoA + NADH + H+ (R01172, EC 1.2.1.10). Catalysed by acetaldehyde dehydrogenase: OCU_05400, OCU_15060.
O-Acetyl-L-homoserine <=> L-Homocysteine. O-Acetyl-L-homoserine + Hydrogen sulfide <=> L-Homocysteine + Acetate (R01287, EC 2.5.1.49). Catalysed by O-acetylhomoserine (thiol)-lyase: OCU_41720.
5-Methylcytosine <=> Thymine. 5-Methylcytosine + H2O <=> Thymine + Ammonia (R01411, EC 3.5.4.1). Catalysed by cytosine/creatinine deaminase: OCU_21930.
Cob(I)alamin <=> Cobamide coenzyme. ATP + Cob(I)alamin <=> Triphosphate + Cobamide coenzyme (R01492, EC 2.5.1.17). Catalysed by cob(I)alamin adenosyltransferase: OCU_16130; cob(I)alamin adenosyltransferase: OCU_35370.
Pyridoxal <=> Pyridoxine. Pyridoxine + NADP+ <=> Pyridoxal + NADPH + H+ (R01708, EC 1.1.1.65). Catalysed by pyridoxine 4-dehydrogenase: OCU_33210, OCU_38680, OCU_44560.
Pyridoxal <=> Pyridoxamine. Pyridoxamine + H2O + Oxygen <=> Pyridoxal + Ammonia + Hydrogen peroxide (R01710, EC 1.4.3.5). Catalysed by pyridoxamine 5'-phosphate oxidase: OCU_08930.
Pyridoxal <=> Pyridoxine. Pyridoxine + Oxygen <=> Pyridoxal + Hydrogen peroxide (R01711, EC 1.4.3.5). Catalysed by pyridoxamine 5'-phosphate oxidase: OCU_08930.
(R)-S-Lactoylglutathione <=> (R)-Lactate. (R)-S-Lactoylglutathione + H2O <=> Glutathione + (R)-Lactate (R01736, EC 3.1.2.6). Catalysed by hydroxyacylglutathione hydrolase: OCU_32870.
O-Acetyl-L-homoserine <=> L-Homoserine. Acetyl-CoA + L-Homoserine <=> CoA + O-Acetyl-L-homoserine (R01776, EC 2.3.1.31). Catalysed by homoserine O-acetyltransferase/O-succinyltransferase: OCU_41730.
O-Acetyl-L-homoserine <=> L-Homocysteine. O-Acetyl-L-homoserine + Thiosulfate + Thioredoxin + H+ <=> L-Homocysteine + Sulfite + Thioredoxin disulfide + Acetate (R02026). Catalysed by cystathionine gamma-synthase: OCU_11070; O-acetylhomoserine (thiol)-lyase: OCU_41720.
Imidazole-4-acetaldehyde <=> Imidazole-4-acetate. Imidazole-4-acetaldehyde + NAD+ + H2O <=> Imidazole-4-acetate + NADH + H+ (R04065, EC 1.2.1.3). Catalysed by aldehyde dehydrogenase (NAD+): OCU_06090, OCU_08010, OCU_08200, OCU_11780, OCU_12460, OCU_13130, OCU_13910, OCU_14740, OCU_17300, OCU_19220, OCU_33900, OCU_48610, OCU_49670, OCU_50240.
N-Methylhistamine <=> Methylimidazole acetaldehyde. N-Methylhistamine + H2O + Oxygen <=> Methylimidazole acetaldehyde + Ammonia + Hydrogen peroxide (R04674, EC 1.4.3.4). Catalysed by monoamine oxidase: OCU_11590, OCU_39050.
Nicotinamide-beta-riboside <=> Nicotinamide. Nicotinamide-beta-riboside + Orthophosphate <=> Nicotinamide + alpha-D-Ribose 1-phosphate (R02294, EC 2.4.2.1). Catalysed by purine-nucleoside phosphorylase: OCU_41420.
Nicotinamide D-ribonucleotide <=> NAD+. NAD+ + H2O <=> AMP + Nicotinamide D-ribonucleotide (R00103, EC 3.6.1.22, 3.6.1.9). Catalysed by NAD+ diphosphatase: OCU_39960; nucleoside triphosphate diphosphatase: OCU_10510.
Nicotinamide D-ribonucleotide <=> NAD+. ATP + Nicotinamide D-ribonucleotide <=> Diphosphate + NAD+ (R00137, EC 2.7.7.18). Catalysed by nicotinate-nucleotide adenylyltransferase: OCU_18250.
Deoxycytidine <=> Deoxyuridine. Deoxycytidine + H2O <=> Deoxyuridine + Ammonia (R02485, EC 3.5.4.5). Catalysed by cytidine deaminase: OCU_41530.
Deoxyuridine <=> Uracil. Deoxyuridine + Orthophosphate <=> Uracil + 2-Deoxy-D-ribose 1-phosphate (R02484, EC 2.4.2.4, 2.4.2.1). Catalysed by thymidine phosphorylase: OCU_41520; purine-nucleoside phosphorylase: OCU_41420.
(R)-S-Lactoylglutathione <=> Methylglyoxal. (R)-S-Lactoylglutathione <=> Glutathione + Methylglyoxal (R02530, EC 4.4.1.5). Catalysed by lactoylglutathione lyase: OCU_21620, OCU_36160.
beta-D-Fructose 6-phosphate <=> alpha-D-Glucose 6-phosphate. alpha-D-Glucose 6-phosphate <=> beta-D-Fructose 6-phosphate (R02740, EC 5.3.1.9). Catalysed by glucose-6-phosphate isomerase: OCU_09400.
2-Deoxy-D-ribose 5-phosphate <=> D-Glyceraldehyde 3-phosphate. 2-Deoxy-D-ribose 5-phosphate <=> D-Glyceraldehyde 3-phosphate + Acetaldehyde (R01066, EC 4.1.2.4). Catalysed by deoxyribose-phosphate aldolase: OCU_45370.
2-Deoxy-D-ribose 5-phosphate <=> Deoxyribose. 2-Deoxy-D-ribose 5-phosphate + ADP <=> Deoxyribose + ATP (R02750, EC 2.7.1.15). Catalysed by ribokinase: OCU_03080, OCU_18180.
3-Oxoacyl-[acyl-carrier protein] <=> (3R)-3-Hydroxyacyl-[acyl-carrier protein]. (3R)-3-Hydroxyacyl-[acyl-carrier protein] + NADP+ <=> 3-Oxoacyl-[acyl-carrier protein] + NADPH + H+ (R02767, EC 1.1.1.100). Catalysed by 3-oxoacyl-[acyl-carrier protein] reductase: OCU_05150, OCU_07590, OCU_13220, OCU_13330, OCU_13760, OCU_15360, OCU_16540, OCU_16720, OCU_19000, OCU_19360, OCU_19370, OCU_28500, OCU_40290, OCU_48220, OCU_50740, OCU_50870.
UDP-N-acetylmuramoyl-L-alanine <=> UDP-N-acetylmuramoyl-L-alanyl-D-glutamate. ATP + UDP-N-acetylmuramoyl-L-alanine + D-Glutamate <=> ADP + Orthophosphate + UDP-N-acetylmuramoyl-L-alanyl-D-glutamate (R02783, EC 6.3.2.9). Catalysed by UDP-N-acetylmuramoylalanine--D-glutamate ligase: OCU_23020.
UDP-N-acetylmuramoyl-L-alanyl-gamma-D-glutamyl-L-lysine <=> UDPMurNAc(oyl-L-Ala-D-gamma-Glu-L-Lys-D-Ala-D-Ala). ATP + UDP-N-acetylmuramoyl-L-alanyl-gamma-D-glutamyl-L-lysine + D-Alanyl-D-alanine <=> ADP + Orthophosphate + UDPMurNAc(oyl-L-Ala-D-gamma-Glu-L-Lys-D-Ala-D-Ala) (R04573, EC 6.3.2.10). Catalysed by UDP-N-acetylmuramoyl-tripeptide--D-alanyl-D-alanine ligase: OCU_23000.
UDPMurNAc(oyl-L-Ala-D-gamma-Glu-L-Lys-D-Ala-D-Ala) <=> MurAc(oyl-L-Ala-D-gamma-Glu-L-Lys-D-Ala-D-Ala)-diphospho-undecaprenol. UDPMurNAc(oyl-L-Ala-D-gamma-Glu-L-Lys-D-Ala-D-Ala) + di-trans,poly-cis-Undecaprenyl phosphate <=> UMP + MurAc(oyl-L-Ala-D-gamma-Glu-L-Lys-D-Ala-D-Ala)-diphospho-undecaprenol (R05629, EC 2.7.8.13). Catalysed by phospho-N-acetylmuramoyl-pentapeptide-transferase: OCU_23010.
MurAc(oyl-L-Ala-D-gamma-Glu-L-Lys-D-Ala-D-Ala)-diphospho-undecaprenol <=> Undecaprenyl-diphospho-N-acetylmuramoyl-(N-acetylglucosamine)-L-alanyl-gamma-D-glutamyl-L-lysyl-D-alanyl-D-alanine. MurAc(oyl-L-Ala-D-gamma-Glu-L-Lys-D-Ala-D-Ala)-diphospho-undecaprenol + UDP-N-acetyl-alpha-D-glucosamine <=> Undecaprenyl-diphospho-N-acetylmuramoyl-(N-acetylglucosamine)-L-alanyl-gamma-D-glutamyl-L-lysyl-D-alanyl-D-alanine + UDP (R05662, EC 2.4.1.227). Catalysed by UDP-N-acetylglucosamine--N-acetylmuramyl-(pentapeptide) pyrophosphoryl-undecaprenol N-acetylglucosamine transferase: OCU_23040.
Undecaprenyl-diphospho-N-acetylmuramoyl-(N-acetylglucosamine)-L-alanyl-gamma-D-glutamyl-L-lysyl-D-alanyl-D-alanine <=> Undecaprenyl-diphospho-N-acetylmuramoyl-(N-acetylglucosamine)-L-alanyl-D-isoglutaminyl-L-lysyl-D-alanyl-D-alanine. ATP + Undecaprenyl-diphospho-N-acetylmuramoyl-(N-acetylglucosamine)-L-alanyl-gamma-D-glutamyl-L-lysyl-D-alanyl-D-alanine + Ammonia <=> ADP + Orthophosphate + Undecaprenyl-diphospho-N-acetylmuramoyl-(N-acetylglucosamine)-L-alanyl-D-isoglutaminyl-L-lysyl-D-alanyl-D-alanine (R05030, EC 6.3.5.13). Catalysed by lipid II isoglutaminyl synthase (glutamine-hydrolysing): OCU_03490; lipid II isoglutaminyl synthase (glutamine-hydrolysing): OCU_03500.
XTP <=> Xanthosine 5'-phosphate. XTP + H2O <=> Xanthosine 5'-phosphate + Diphosphate (R02720, EC 3.6.1.66). Catalysed by XTP/dITP diphosphohydrolase: OCU_16420.
5-Hydroxyindoleacetaldehyde <=> Serotonin. Serotonin + H2O + Oxygen <=> 5-Hydroxyindoleacetaldehyde + Ammonia + Hydrogen peroxide (R02908, EC 1.4.3.4). Catalysed by monoamine oxidase: OCU_11590, OCU_39050.
Pantetheine <=> Pantetheine 4'-phosphate. ATP + Pantetheine <=> ADP + Pantetheine 4'-phosphate (R02971, EC 2.7.1.33). Catalysed by type I pantothenate kinase: OCU_11180; type III pantothenate kinase: OCU_04690.
UDP-N-acetylmuramoyl-L-alanine <=> UDP-N-acetylmuramate. ATP + UDP-N-acetylmuramate + L-Alanine <=> ADP + Orthophosphate + UDP-N-acetylmuramoyl-L-alanine (R03193, EC 6.3.2.8). Catalysed by UDP-N-acetylmuramate--alanine ligase: OCU_23050.
O-Acetyl-L-homoserine <=> L-Cystathionine. O-Acetyl-L-homoserine + L-Cysteine <=> L-Cystathionine + Acetate (R03217, EC 2.5.1.48). Catalysed by cystathionine gamma-synthase: OCU_11070.
4-Trimethylammoniobutanal <=> 4-Trimethylammoniobutanoate. 4-Trimethylammoniobutanal + NAD+ + H2O <=> 4-Trimethylammoniobutanoate + NADH + H+ (R03283, EC 1.2.1.3). Catalysed by aldehyde dehydrogenase (NAD+): OCU_06090, OCU_08010, OCU_08200, OCU_11780, OCU_12460, OCU_13130, OCU_13910, OCU_14740, OCU_17300, OCU_19220, OCU_33900, OCU_48610, OCU_49670, OCU_50240.
2-Carboxy-2,5-dihydro-5-oxofuran-2-acetate <=> 3-Carboxy-cis,cis-muconate (R03307, EC 5.5.1.2). Catalysed by 3-carboxy-cis,cis-muconate cycloisomerase: OCU_33330.
3-Carboxy-cis,cis-muconate <=> 3,4-Dihydroxybenzoate. 3,4-Dihydroxybenzoate + Oxygen <=> 3-Carboxy-cis,cis-muconate (R01631, EC 1.13.11.3). Catalysed by protocatechuate 3,4-dioxygenase, alpha subunit: OCU_33340; protocatechuate 3,4-dioxygenase, beta subunit: OCU_33350.
3-(2,3-Dihydroxyphenyl)propanoate <=> 2-Hydroxy-6-oxonona-2,4-diene-1,9-dioate. 3-(2,3-Dihydroxyphenyl)propanoate + Oxygen <=> 2-Hydroxy-6-oxonona-2,4-diene-1,9-dioate (R04376, EC 1.13.11.16). Catalysed by 2,3-dihydroxyphenylpropionate 1,2-dioxygenase: OCU_07360, OCU_14800.
2-Carboxy-2,5-dihydro-5-oxofuran-2-acetate <=> 2-Oxo-2,3-dihydrofuran-5-acetate. 2-Carboxy-2,5-dihydro-5-oxofuran-2-acetate <=> 2-Oxo-2,3-dihydrofuran-5-acetate + CO2 (R03470, EC 4.1.1.44). Catalysed by 4-carboxymuconolactone decarboxylase: OCU_06120, OCU_07710, OCU_08000, OCU_21660, OCU_33890, OCU_37920.
Cyanate <=> Carbamate. Cyanate + H+ + HCO3- <=> CO2 + Carbamate (R03546, EC 4.2.1.104). Catalysed by cyanate lyase: OCU_24760, OCU_44060.
Carbamate <=> Carbamoyl phosphate. ATP + Carbamate <=> ADP + Carbamoyl phosphate (R01395, EC 6.3.5.5). Catalysed by carbamoyl-phosphate synthase large subunit: OCU_32260; carbamoyl-phosphate synthase small subunit: OCU_32270.
D-Allose 6-phosphate <=> D-Allulose 6-phosphate (R09030, EC 5.3.1.6). Catalysed by ribose 5-phosphate isomerase B: OCU_17870.
L-Selenocysteine <=> L-Alanine + Hydrogen selenide. L-Selenocysteine + Reduced acceptor <=> Hydrogen selenide + L-Alanine + Acceptor (R03599, EC 4.4.1.16). Catalysed by cysteine desulfurase / selenocysteine lyase: OCU_31590.
Aminoacetone <=> Methylglyoxal. Aminoacetone + H2O + Oxygen <=> Methylglyoxal + Ammonia + Hydrogen peroxide (R02529, EC 1.4.3.4). Catalysed by monoamine oxidase: OCU_11590, OCU_39050.
Phylloquinone <=> Phylloquinol. Phylloquinone + NADH + H+ <=> Phylloquinol + NAD+ (R03816, EC 1.6.5.2). Catalysed by NAD(P)H dehydrogenase (quinone): OCU_36720.
Glutaminyl-tRNA <=> L-Glutamyl-tRNA(Gln). Glutaminyl-tRNA + L-Glutamate + Orthophosphate + ADP <=> L-Glutamyl-tRNA(Gln) + L-Glutamine + ATP + H2O (R03905, EC 6.3.5.7). Catalysed by aspartyl-tRNA(Asn)/glutamyl-tRNA(Gln) amidotransferase subunit A: OCU_36820; aspartyl-tRNA(Asn)/glutamyl-tRNA(Gln) amidotransferase subunit B: OCU_36790; aspartyl-tRNA(Asn)/glutamyl-tRNA(Gln) amidotransferase subunit C: OCU_36830.
3-Hydroxyisovaleryl-CoA <=> 3-Methylcrotonyl-CoA. 3-Hydroxyisovaleryl-CoA <=> 3-Methylcrotonyl-CoA + H2O (R04137, EC 4.2.1.17). Catalysed by enoyl-CoA hydratase: OCU_10980, OCU_17660, OCU_31480, OCU_37380; 3-hydroxyacyl-CoA dehydrogenase / enoyl-CoA hydratase / 3-hydroxybutyryl-CoA epimerase: OCU_08540.
(2S,3S)-3-Hydroxy-2-methylbutanoyl-CoA <=> 2-Methylacetoacetyl-CoA. (2S,3S)-3-Hydroxy-2-methylbutanoyl-CoA + NAD+ <=> 2-Methylacetoacetyl-CoA + NADH + H+ (R04203, EC 1.1.1.35). Catalysed by 3-hydroxyacyl-CoA dehydrogenase / enoyl-CoA hydratase / 3-hydroxybutyryl-CoA epimerase: OCU_08540.
(2S,3S)-3-Hydroxy-2-methylbutanoyl-CoA <=> 2-Methylbut-2-enoyl-CoA. (2S,3S)-3-Hydroxy-2-methylbutanoyl-CoA <=> 2-Methylbut-2-enoyl-CoA + H2O (R04204, EC 4.2.1.17). Catalysed by enoyl-CoA hydratase: OCU_10980, OCU_17660, OCU_31480, OCU_37380; 3-hydroxyacyl-CoA dehydrogenase / enoyl-CoA hydratase / 3-hydroxybutyryl-CoA epimerase: OCU_08540.
2-Methylbut-2-enoyl-CoA <=> (S)-2-Methylbutanoyl-CoA. (S)-2-Methylbutanoyl-CoA + Acceptor <=> 2-Methylbut-2-enoyl-CoA + Reduced acceptor (R03172, EC 1.3.8.5, 1.3.8.7). Catalysed by acyl-CoA dehydrogenase: OCU_00330, OCU_02740, OCU_07730, OCU_09620, OCU_13800, OCU_14350, OCU_28540, OCU_37780, OCU_38670, OCU_38760, OCU_46770, OCU_48470, OCU_49640; short-chain 2-methylacyl-CoA dehydrogenase: OCU_17600.
3-(3-Hydroxyphenyl)propanoic acid <=> 3-(2,3-Dihydroxyphenyl)propanoate. 3-(3-Hydroxyphenyl)propanoic acid + Oxygen + NADH + H+ <=> 3-(2,3-Dihydroxyphenyl)propanoate + H2O + NAD+ (R06786, EC 1.14.13.127). Catalysed by 3-(3-hydroxy-phenyl)propionate hydroxylase: OCU_07350.
Phenylpropanoate <=> cis-3-(Carboxy-ethyl)-3,5-cyclo-hexadiene-1,2-diol. Phenylpropanoate + Oxygen + NADH + H+ <=> cis-3-(Carboxy-ethyl)-3,5-cyclo-hexadiene-1,2-diol + NAD+ (R06782, EC 1.14.12.19). Catalysed by 3-phenylpropionate/trans-cinnamate dioxygenase ferredoxin reductase component: OCU_26650.
5-Hydroxyindoleacetaldehyde <=> 5-Hydroxyindoleacetate. 5-Hydroxyindoleacetaldehyde + NAD+ + H2O <=> 5-Hydroxyindoleacetate + H+ + NADH (R04903, EC 1.2.1.3). Catalysed by aldehyde dehydrogenase (NAD+): OCU_06090, OCU_08010, OCU_08200, OCU_11780, OCU_12460, OCU_13130, OCU_13910, OCU_14740, OCU_17300, OCU_19220, OCU_33900, OCU_48610, OCU_49670, OCU_50240.
5-Hydroxykynurenamine <=> 4,6-Dihydroxyquinoline. 5-Hydroxykynurenamine + H2O + Oxygen <=> 4,6-Dihydroxyquinoline + Ammonia + Hydrogen peroxide + H2O (R04908, EC 1.4.3.4). Catalysed by monoamine oxidase: OCU_11590, OCU_39050.
Se-Methyl-L-selenocysteine <=> Methaneselenol. Se-Methyl-L-selenocysteine + H2O <=> Pyruvate + Ammonia + Methaneselenol (R09366, EC 4.4.1.1). Catalysed by cystathionine gamma-lyase: OCU_36940.
L-Selenocysteine <=> L-Selenocystathionine. O-Phosphorylhomoserine + L-Selenocysteine <=> L-Selenocystathionine + Orthophosphate (R04944, EC 2.5.1.48). Catalysed by cystathionine gamma-synthase: OCU_11070.
L-Selenocystathionine <=> Selenohomocysteine. L-Selenocystathionine + H2O <=> Selenohomocysteine + Ammonia + Pyruvate (R04941, EC 4.4.1.13). Catalysed by cysteine-S-conjugate beta-lyase: OCU_21190.
Selenohomocysteine <=> L-Selenomethionine. Selenohomocysteine + 5-Methyltetrahydropteroyltri-L-glutamate <=> L-Selenomethionine + Tetrahydropteroyltri-L-glutamate (R09365, EC 2.1.1.13, 2.1.1.14). Catalysed by 5-methyltetrahydrofolate--homocysteine methyltransferase: OCU_23690; 5-methyltetrahydropteroyltriglutamate--homocysteine methyltransferase: OCU_11640.
L-Selenomethionine <=> Methaneselenol. L-Selenomethionine + H2O <=> Methaneselenol + Ammonia + 2-Oxobutanoate (R04770, EC 4.4.1.1). Catalysed by cystathionine gamma-lyase: OCU_36940.
L-Selenomethionine <=> Selenomethionyl-tRNA(Met). ATP + L-Selenomethionine + tRNA(Met) <=> AMP + Diphosphate + Selenomethionyl-tRNA(Met) (R04773, EC 6.1.1.10). Catalysed by methionyl-tRNA synthetase: OCU_10300.
L-Selenocysteine <=> L-Selenocystathionine. O-Succinyl-L-homoserine + L-Selenocysteine <=> L-Selenocystathionine + Succinate (R04946, EC 2.5.1.48). Catalysed by cystathionine gamma-synthase: OCU_11070.
trans-3-Chloroacrylic acid <=> trans-3-Chloroallyl aldehyde. trans-3-Chloroallyl aldehyde + H2O <=> trans-3-Chloroacrylic acid + 2 H+ (R05237, EC 1.2.1.3). Catalysed by aldehyde dehydrogenase (NAD+): OCU_06090, OCU_08010, OCU_08200, OCU_11780, OCU_12460, OCU_13130, OCU_13910, OCU_14740, OCU_17300, OCU_19220, OCU_33900, OCU_48610, OCU_49670, OCU_50240.
trans-3-Chloroallyl aldehyde <=> trans-3-Chloro-2-propene-1-ol. trans-3-Chloro-2-propene-1-ol + NAD+ <=> trans-3-Chloroallyl aldehyde + NADH + H+ (R05233, EC 1.1.1.1). Catalysed by S-(hydroxymethyl)glutathione dehydrogenase / alcohol dehydrogenase: OCU_06020, OCU_21070; alcohol dehydrogenase, propanol-preferring: OCU_26730.
trans-3-Chloro-2-propene-1-ol <=> trans-1,3-Dichloropropene. trans-1,3-Dichloropropene + H2O <=> trans-3-Chloro-2-propene-1-ol + Hydrochloric acid (R05367, EC 3.8.1.5). Catalysed by haloalkane dehalogenase: OCU_03170, OCU_21170.
cis-3-Chloroacrylic acid <=> cis-3-Chloroallyl aldehyde. cis-3-Chloroallyl aldehyde + H2O <=> cis-3-Chloroacrylic acid + 2 H+ (R05238, EC 1.2.1.3). Catalysed by aldehyde dehydrogenase (NAD+): OCU_06090, OCU_08010, OCU_08200, OCU_11780, OCU_12460, OCU_13130, OCU_13910, OCU_14740, OCU_17300, OCU_19220, OCU_33900, OCU_48610, OCU_49670, OCU_50240.
cis-3-Chloroallyl aldehyde <=> cis-3-Chloro-2-propene-1-ol. cis-3-Chloro-2-propene-1-ol + NAD+ <=> cis-3-Chloroallyl aldehyde + NADH + H+ (R05234, EC 1.1.1.1). Catalysed by S-(hydroxymethyl)glutathione dehydrogenase / alcohol dehydrogenase: OCU_06020, OCU_21070; alcohol dehydrogenase, propanol-preferring: OCU_26730.
cis-3-Chloro-2-propene-1-ol <=> cis-1,3-Dichloropropene. cis-1,3-Dichloropropene + H2O <=> cis-3-Chloro-2-propene-1-ol + Hydrochloric acid (R05368, EC 3.8.1.5). Catalysed by haloalkane dehalogenase: OCU_03170, OCU_21170.
Chloroacetic acid <=> Chloroacetaldehyde. Chloroacetaldehyde + NAD+ + H2O <=> Chloroacetic acid + NADH + H+ (R05286, EC 1.2.1.3). Catalysed by aldehyde dehydrogenase (NAD+): OCU_06090, OCU_08010, OCU_08200, OCU_11780, OCU_12460, OCU_13130, OCU_13910, OCU_14740, OCU_17300, OCU_19220, OCU_33900, OCU_48610, OCU_49670, OCU_50240.
2-Chloroethanol <=> 1,2-Dichloroethane. 1,2-Dichloroethane + H2O <=> 2-Chloroethanol + Hydrochloric acid (R05284, EC 3.8.1.5). Catalysed by haloalkane dehalogenase: OCU_03170, OCU_21170.
Chloroacetic acid <=> Glycolate. Chloroacetic acid + H2O <=> Glycolate + Hydrochloric acid (R05287, EC 3.8.1.2). Catalysed by 2-haloacid dehalogenase: OCU_01480, OCU_06400.
Adipyl-CoA <=> 5-Carboxy-2-pentenoyl-CoA. Adipyl-CoA + FAD <=> 5-Carboxy-2-pentenoyl-CoA + FADH2 (R06943, EC 1.3.99.-). Catalysed by acyl-CoA dehydrogenase: OCU_16530.
cis-2-Chloro-4-carboxymethylenebut-2-en-1,4-olide <=> 2-Chloromaleylacetate. cis-2-Chloro-4-carboxymethylenebut-2-en-1,4-olide + H2O <=> 2-Chloromaleylacetate (R05511, EC 3.1.1.45). Catalysed by carboxymethylenebutenolidase: OCU_24230, OCU_34830.
Biuret <=> Urea-1-carboxylate. Biuret + H2O <=> Urea-1-carboxylate + Ammonia (R05563, EC 3.5.1.84). Catalysed by biuret amidohydrolase: OCU_16910.
Cobalt-precorrin 3 <=> Cobalt-precorrin 4. Cobalt-precorrin 3 + S-Adenosyl-L-methionine <=> Cobalt-precorrin 4 + S-Adenosyl-L-homocysteine (R05809, EC 2.1.1.131). Catalysed by precorrin-2 C20-methyltransferase / precorrin-3B C17-methyltransferase: OCU_24130.
4'-Hydroxyacetophenone <=> 4-Hydroxyphenyl acetate. 4'-Hydroxyacetophenone + NADPH + H+ + Oxygen <=> 4-Hydroxyphenyl acetate + NADP+ + H2O (R06892, EC 1.14.13.84). Catalysed by 4-hydroxyacetophenone monooxygenase: OCU_26250.
4-Fluoromuconolactone <=> 2-Maleylacetate. 4-Fluoromuconolactone + H2O <=> 2-Maleylacetate + Hydrofluoric acid (R08121, EC 3.1.1.45). Catalysed by carboxymethylenebutenolidase: OCU_24230, OCU_34830.
Linamarin <=> Acetone cyanohydrin. Linamarin + H2O <=> Acetone cyanohydrin + beta-D-Glucose (R10040, EC 3.2.1.21). Catalysed by beta-glucosidase: OCU_49060.
(S)-2-Aminobutanoate <=> 2-Oxobutanoate. (S)-2-Aminobutanoate + 2-Oxoglutarate <=> 2-Oxobutanoate + L-Glutamate (R10991, EC 2.6.1.42). Catalysed by branched-chain amino acid aminotransferase: OCU_22500.
(S)-2-Aminobutanoate <=> gamma-L-Glutamyl-L-2-aminobutyrate. ATP + L-Glutamate + (S)-2-Aminobutanoate <=> ADP + Orthophosphate + gamma-L-Glutamyl-L-2-aminobutyrate (R10993, EC 6.3.2.2). Catalysed by glutamate---cysteine ligase: OCU_03590.
Triacylated phosphatidyl-myo-inositol tetramannoside <=> Triacylated phosphatidyl-myo-inositol pentamannoside. beta-D-Mannosylphosphodecaprenol + Triacylated phosphatidyl-myo-inositol tetramannoside <=> Decaprenol phosphate + Triacylated phosphatidyl-myo-inositol pentamannoside (R11997, EC 2.4.1.-). Catalysed by alpha-1,2-mannosyltransferase: OCU_12050.
Bilirubin <=> Biliverdin. Bilirubin + Oxidised coenzyme F420-(gamma-Glu)n <=> Biliverdin + Reduced coenzyme F420-(gamma-Glu)n (R12481, EC 1.3.98.-). Catalysed by F420H(2)-dependent biliverdin reductase: OCU_24060.
Daidzin <=> Daidzein. Daidzin + H2O <=> Daidzein + beta-D-Glucose (R13051, EC 3.2.1.21). Catalysed by beta-glucosidase: OCU_49060.
1,3,4,6-Tetrachloro-1,4-cyclohexadiene + H2O <=> 2,4,5-Trichloro-2,5-cyclohexadiene-1-ol + Hydrochloric acid (R05369, EC 3.8.1.5). Catalysed by haloalkane dehalogenase: OCU_03170, OCU_21170.
2,4,5-Trichloro-2,5-cyclohexadiene-1-ol + H2O <=> 2,5-Dichloro-2,5-cyclohexadiene-1,4-diol + Hydrochloric acid (R05370, EC 3.8.1.5). Catalysed by haloalkane dehalogenase: OCU_03170, OCU_21170.

Other genes on the map:
OCU_05490: hypothetical protein [K01822; EC 5.3.3.1]
OCU_06010: steroid delta-isomerase [K01822; EC 5.3.3.1]
OCU_11140: steroid delta-isomerase [K01822; EC 5.3.3.1]
OCU_15870: steroid delta-isomerase [K01822; EC 5.3.3.1]
OCU_16040: F0F1 ATP synthase subunit [K02108]
OCU_16060: F0F1 ATP synthase subunit [K02109]
OCU_16070: F0F1 ATP synthase subunit delta [K02109, K02113]
OCU_16050: ATP synthase F0 sector subunit [K02110]
OCU_16080: F0F1 ATP synthase subunit alpha [K02111; EC 7.1.2.2, 7.2.2.1]
OCU_16100: F0F1 ATP synthase subunit beta [K02112; EC 7.1.2.2, 7.2.2.1]
OCU_16110: F0F1 ATP synthase subunit epsilon [K02114]
OCU_16090: F0F1 ATP synthase subunit gamma [K02115]
OCU_37420: ctaD [K02274; EC 7.1.1.9]
OCU_22620: cytochrome c oxidase, subunit 2 [K02275; EC 7.1.1.9]
OCU_22690: cytochrome c oxidase, subunit 3 [K02276; EC 7.1.1.9]
OCU_07170: FdxB protein [K02639]
OCU_22960: pbpB [K03587; EC 3.4.16.4]
OCU_10030: dehydrogenase [K03885; EC 1.6.5.9]
OCU_26840: DoxD family protein/pyridine nucleotide-disulfide oxidoreductase [K03885; EC 1.6.5.9]
OCU_39400: hypothetical protein [K03885; EC 1.6.5.9]
OCU_46560: DoxD family protein/pyridine nucleotide-disulfide oxidoreductase [K03885; EC 1.6.5.9]
OCU_22680: qcrC [K03889; EC 7.1.1.8]
OCU_22670: putative ubiquinol-cytochrome c reductase, iron-sulfur subunit QcrA [K03890; EC 7.1.1.8]
OCU_22660: cytochrome b6 [K03891; EC 7.1.1.8]
OCU_00180: PbpA protein [K05364]
OCU_36070: dacB [K07258; EC 3.4.16.4]
OCU_41630: D-alanyl-D-alanine carboxypeptidase [K07258; EC 3.4.16.4]
OCU_04440: D-alanyl-D-alanine carboxypeptidase/D-alanyl-D-alanine-endopeptidase [K07259; EC 3.4.16.4, 3.4.21.-]
OCU_02410: hypothetical protein [K13686; EC 2.4.2.46]
OCU_02220: hypothetical protein [K13687; EC 2.4.2.-]
OCU_29720: hypothetical protein [K14340; EC 2.4.1.-]
OCU_47430: hypothetical protein [K14340; EC 2.4.1.-]
OCU_41440: hypothetical protein [K21302; EC 3.1.3.64]
OCU_28170: fatty acid desaturase [K22769; EC 1.14.19.-]
OCU_28860: fatty acid desaturase [K22769; EC 1.14.19.-]
OCU_40450: fatty acid desaturase [K22769; EC 1.14.19.-]
OCU_49900: desA3_2 [K22769; EC 1.14.19.-]
OCU_28180: ferredoxin [K22770]
OCU_40460: oxidoreductase [K22770]
OCU_49910: hypothetical protein [K22770]
OCU_22630: cytochrome c oxidase polypeptide 4 [K27109; EC 7.1.1.9]
OCU_40810: cell envelope-related function transcriptional attenuator [K27775]

Modules complete in this genome:
Valine/isoleucine biosynthesis, pyruvate => valine / 2-oxobutanoate => isoleucine (M00019)
Serine biosynthesis, glycerate-3P => serine (M00020)
Cysteine biosynthesis, serine => cysteine (M00021)
GABA (gamma-Aminobutyrate) shunt (M00027)
C10-C20 isoprenoid biosynthesis, bacteria (M00364)
C10-C20 isoprenoid biosynthesis, archaea (M00365)
Histidine biosynthesis, PRPP => histidine (M00026)
Ornithine biosynthesis, glutamate => ornithine (M00028)
De novo purine biosynthesis, PRPP + glutamine => IMP (M00048)
Adenine ribonucleotide biosynthesis, IMP => ADP,ATP (M00049)
Guanine ribonucleotide biosynthesis, IMP => GDP,GTP (M00050)
Pyrimidine ribonucleotide biosynthesis, UMP => UDP/UTP,CDP/CTP (M00052)
Deoxyribonucleotide biosynthesis, ADP/GDP/CDP/UDP => dATP/dGTP/dCTP/dUTP (M00053)
beta-Oxidation, acyl-CoA synthesis (M00086)
Cysteine biosynthesis, homocysteine + serine => cysteine (M00338)
NADH:quinone oxidoreductase, prokaryotes (M00144)
Succinate dehydrogenase, prokaryotes (M00149)
Citrate cycle, first carbon oxidation, oxaloacetate => 2-oxoglutarate (M00010)
Citrate cycle, second carbon oxidation, 2-oxoglutarate => oxaloacetate (M00011)
Glyoxylate cycle (M00012)
Glycolysis, core module involving three-carbon compounds (M00002)
Gluconeogenesis, oxaloacetate => fructose-6P (M00003)
Pentose phosphate pathway (Pentose phosphate cycle) (M00004)
PRPP biosynthesis, ribose-5P => PRPP (M00005)
Pentose phosphate pathway, oxidative phase, glucose-6P => ribulose-5P (M00006)
Glycolysis (Embden-Meyerhof pathway), glucose => pyruvate (M00001)
NAD biosynthesis, aspartate => quinolinate => NAD (M00115)
Pantothenate biosynthesis, valine/L-aspartate => pantothenate (M00119)
Pentose phosphate pathway, non-oxidative phase, fructose-6P => ribose-5P (M00007)
Citrate cycle (TCA cycle, Krebs cycle) (M00009)
Proline biosynthesis, glutamate => proline (M00015)
Lysine biosynthesis, succinyl-DAP pathway, aspartate => lysine (M00016)
Methionine biosynthesis, aspartate => homoserine => methionine (M00017)
Threonine biosynthesis, aspartate => homoserine => threonine (M00018)
Coenzyme A biosynthesis, pantothenate => CoA (M00120)
Cobalamin biosynthesis, cobyrinate a,c-diamide => cobalamin (M00122)
Biotin biosynthesis, pimeloyl-ACP/CoA => biotin (M00123)
C5 isoprenoid biosynthesis, non-mevalonate pathway (M00096)
Lycopene biosynthesis, geranylgeranyl-PP => lycopene (M00097)
Propanoyl-CoA metabolism, propanoyl-CoA => succinyl-CoA (M00741)
Assimilatory sulfate reduction, sulfate => H2S (M00176)
Trans-cinnamate degradation, trans-cinnamate => acetyl-CoA (M00545)
Cytochrome bc1 complex respiratory unit (M00151)
Cytochrome c oxidase, prokaryotes (M00155)
UDP-Glc biosynthesis, Glc => UDP-Glc (M00549)
Glycine cleavage system (M00621)
Galactose degradation, Leloir pathway, galactose => alpha-D-glucose-1P (M00632)
UDP-Gal biosynthesis, Gal => UDP-Gal (M00554)
Dissimilatory nitrate reduction, nitrate => ammonia (M00530)
Isoleucine biosynthesis, threonine => 2-oxobutanoate => isoleucine (M00570)
F-type ATPase, prokaryotes and chloroplasts (M00157)
Phosphate acetyltransferase-acetate kinase pathway, acetyl-CoA => acetate (M00579)
Leucine biosynthesis, 2-oxoisovalerate => 2-oxoisocaproate (M00432)
Fatty acid biosynthesis, initiation (M00082)
Fatty acid biosynthesis, elongation (M00083)
CAM (Crassulacean acid metabolism), dark (M00168)
Pyruvate oxidation, pyruvate => acetyl-CoA (M00307)
beta-Oxidation (M00087)
Phosphatidylethanolamine (PE) biosynthesis, PA => PS => PE (M00093)
Arginine biosynthesis, ornithine => arginine (M00844)
Siroheme biosynthesis, glutamyl-tRNA => siroheme (M00846)
dTDP-L-Rha biosynthesis, Glc-1P => dTDP-L-Rha (M00793)
Glycogen biosynthesis, glucose-1P => glycogen/starch (M00854)
Lipoic acid biosynthesis, plants and bacteria, octanoyl-ACP => dihydrolipoyl-E2/H (M00881)
Pyrimidine deoxyribonucleotide biosynthesis, UDP => dTTP (M00938)
Proline degradation, proline => glutamate (M00970)
Heme biosynthesis, bacteria, glutamyl-tRNA => coproporphyrin III => heme (M00926)
UDP-GlcNAc biosynthesis, prokaryotes, Fru-6P => UDP-GlcNAc (M00909)
Pyridoxal phosphate biosynthesis, R5P + glyceraldehyde-3P + glutamine => pyridoxal-P (M00916)
UDP-MurNAc biosynthesis, Fru-6P => UDP-MurNAc (M00995)
GDP-L-Fuc biosynthesis, GDP-Man => GDP-L-Fuc (M01016)
UDP-GlcA/GalA biosynthesis, UDP-Glc => UDP-GlcA => UDP-GalA (M00999)
Ergothioneine biosynthesis, bacteria, histidine => ergothioneine (M01062)
Galactofuranan biosynthesis, decaprenyl phosphate + UDP-GlcNAc (+ dTDP-Rha/UDP-Galf) => GL-5 (M00888)
GDP-D-Rha4N biosynthesis, Fru-6P => GDP-D-Rha4N (M01006)
Mycolic acid biosynthesis, meromycolic acid + alpha-carboxyacyl-CoA + trehalose => TMM => TDM/mAGP/GMM (M00887)
UDP-Galf biosynthesis, UDP-Glc => UDP-Galf (M01004)
Meromycolic acid biosynthesis, initiation and elongation FAS II (KasA) (M00885)
Methylcitrate cycle (M00982)
GDP-Man biosynthesis, Fru-6P => GDP-Man (M01000)
Meromycolic acid biosynthesis, initiation and elongation FAS II (KasA and KasB) (M00886)

Related pathways:
Glycolysis / Gluconeogenesis; Citrate cycle (TCA cycle); Pentose phosphate pathway; Pentose and glucuronate interconversions; Fructose and mannose metabolism; Galactose metabolism; Ascorbate and aldarate metabolism; Fatty acid biosynthesis; Fatty acid degradation; Steroid biosynthesis; Secondary bile acid biosynthesis; Ubiquinone and other terpenoid-quinone biosynthesis; Oxidative phosphorylation; Arginine biosynthesis; Purine metabolism; Pyrimidine metabolism; Alanine, aspartate and glutamate metabolism; Glycine, serine and threonine metabolism; Monobactam biosynthesis; Cysteine and methionine metabolism; Valine, leucine and isoleucine degradation; Valine, leucine and isoleucine biosynthesis; Lysine biosynthesis; Lysine degradation; Arginine and proline metabolism; Carbapenem biosynthesis; Histidine metabolism; Tyrosine metabolism; Phenylalanine metabolism; Chlorocyclohexane and chlorobenzene degradation; Benzoate degradation; Fluorobenzoate degradation; Tryptophan metabolism; Phenylalanine, tyrosine and tryptophan biosynthesis; Novobiocin biosynthesis; beta-Alanine metabolism; Taurine and hypotaurine metabolism; Selenocompound metabolism; Cyanoamino acid metabolism; D-Amino acid metabolism; Glutathione metabolism; Starch and sucrose metabolism; Other types of O-glycan biosynthesis; Mannose type O-glycan biosynthesis; Amino sugar and nucleotide sugar metabolism; Streptomycin biosynthesis; Polyketide sugar unit biosynthesis; Acarbose and validamycin biosynthesis; Lipopolysaccharide biosynthesis; O-Antigen nucleotide sugar biosynthesis; O-Antigen repeat unit biosynthesis; Exopolysaccharide biosynthesis; Peptidoglycan biosynthesis; Teichoic acid biosynthesis; Glycerolipid metabolism; Inositol phosphate metabolism; Glycerophospholipid metabolism; Lipoarabinomannan (LAM) biosynthesis; Arabinogalactan biosynthesis - Mycobacterium; alpha-Linolenic acid metabolism; Pyruvate metabolism; Dioxin degradation; Xylene degradation; Toluene degradation; Polycyclic aromatic hydrocarbon degradation; Chloroalkane and chloroalkene degradation; Naphthalene degradation; Aminobenzoate degradation; Glyoxylate and dicarboxylate metabolism; Propanoate metabolism; Styrene degradation; Butanoate metabolism; C5-Branched dibasic acid metabolism; One carbon pool by folate; Methane metabolism; Thiamine metabolism; Riboflavin metabolism; Vitamin B6 metabolism; Nicotinate and nicotinamide metabolism; Pantothenate and CoA biosynthesis; Biotin metabolism; Lipoic acid metabolism; Folate biosynthesis; Porphyrin metabolism; Terpenoid backbone biosynthesis; Limonene degradation; Carotenoid biosynthesis; Pinene, camphor and geraniol degradation; Nitrogen metabolism; Sulfur metabolism; Caprolactam degradation; Degradation of flavonoids; Drug metabolism - other enzymes; Steroid degradation; Biosynthesis of various plant secondary metabolites; Biosynthesis of unsaturated fatty acids; Biosynthesis of siderophore group nonribosomal peptides; Biosynthesis of vancomycin group antibiotics; Biosynthesis of enediyne antibiotics
